821.4637 (emmamglass/ProbioticsAndWomensHealth): Glyoxylate and dicarboxylate metabolism
Organism: Phocaeicola vulgatus
10 reactions and 18 genes.
The model file names no subsystems; reactions are grouped by the subsystem or pathway that their identifiers have in BiGG, VMH, KEGG or MetaCyc, so a group may be only a fragment of its pathway.
Identifiers like lwi:UE46_00685 are KEGG genes, often of other species, which seem to stand in for this genome's matching genes.

1. Phosphoglycolate Phosphatase, Glyoxysomal (rxn35247_c), EC 3.1.3.18
   2-Phosphoglycolate + H2O → Glycolate + Phosphate  (cytosol)
   Genes: lwi:UE46_00685 or bvu:BVU_1972 or bzg:C4H11_04190 or bvu:BVU_1501

2. Glycolate dehydrogenase (NAD) (rxn34300_c), EC 1.1.1.26, 1.1.1.29, 1.1.99.14
   NAD + Glycolate ⇌ NADH + Glyoxalate + H+  (cytosol)
   Genes: bvu:BVU_0072 or bvu:BVU_3910

3. 2-Keto-4-Hydroxyglutaric Aldolase (rxn18964_c), EC 4.1.3.16, 4.1.3.42
   4-Hydroxy-2-oxoglutarate ⇌ Pyruvate + Glyoxalate  (cytosol)
   Genes: bvu:BVU_3056

4. (S)-2-Hydroxy-Acid Oxidase (rxn34231_c), EC 1.1.3.15
   O2 + Glycolate → H2O2 + Glyoxalate  (cytosol)
   Genes: pft:JBW_01828

5. 1,2-Ethanediol:Nad+ Oxidoreductase (rxn01305_c), EC 1.1.1.77
   1,2-Ethanediol + NAD ⇌ Glycolaldehyde + NADH + H+  (cytosol)
   Genes: bvu:BVU_1251

6. Glycolaldehyde Dehydrogenase (rxn31785_c), EC 1.2.1.21
   H2O + NAD + Glycolaldehyde → NADH + 2 H+ + Glycolate  (cytosol)
   Genes: bvu:BVU_1789

7. Formyltetrahydrofolate Hydrolase (rxn32194_c), EC 3.5.1.10
   H2O + 10-Formyltetrahydrofolate ⇌ Formate + H+ + Tetrahydrofolate  (cytosol)
   Genes: bvu:BVU_3850

8. Nad+ Oxidoreductase (rxn33328_c), EC 1.17.1.9, 1.2.1.2
   NAD + Formate → NADH + CO2  (cytosol)
   Genes: har:HEAR3435 or tos:Theos_1375

9. Aminomethyltransferase (rxn19763_c), EC 1.4.4.2, 1.8.1.4, 2.1.2.10
   NAD + Glycine + Tetrahydrofolate ⇌ NADH + CO2 + NH3 + 5-10-Methylenetetrahydrofolate  (cytosol)
   Genes: bvu:BVU_3828 or bvu:BVU_3019 or bvu:BVU_1417 or bvu:BVU_1109

10. (2S)-ethylmalonyl-CoA epimerase (rxn16825_c), EC 5.1.99.1
   Ethylmalonyl-CoA ⇌ (2R)-ethylmalonyl-CoA  (cytosol)
   Genes: bvu:BVU_2492